Glycerol and Glycerol-3-phosphate Uptake and Utilization in Streptococcus pyogenes M1 GAS
Subsystem of Streptococcus pyogenes M1 GAS SEED model (ModelSEED/ProjectNotebooks), a genome-scale metabolic model of Streptococcus pyogenes M1 GAS. It holds 8 reactions and 6 genes.

reaction | equation | compartment | EC | gene rule | PMID
ATP:glycerol 3-phosphotransferase | ATP + Glycerol <=> ADP + Glycerol-3-phosphate | cytosol | 2.7.1.30 | peg.1296 | -
sn-Glycerol-3-phosphate:oxygen 2-oxidoreductase | O2 + Glycerol-3-phosphate => H2O2 + Glycerone-phosphate | cytosol | 1.1.3.21 | peg.1295 | -
sn-Glycerol-3-phosphate:NADP+ 2-oxidoreductase | NADP + Glycerol-3-phosphate <=> NADPH + H+ + Glycerone-phosphate | cytosol | 1.1.1.94 | peg.165 | -
sn-Glycerol-3-phosphate:NAD+ 2-oxidoreductase | NAD + Glycerol-3-phosphate <=> NADH + H+ + Glycerone-phosphate | cytosol | 1.1.1.8 | peg.165 | -
sn-Glycero-3-phosphoethanolamine glycerophosphohydrolase | H2O + Glycerophosphoethanolamine <=> Glycerol-3-phosphate + Aminoethanol | cytosol | 3.1.4.2 | peg.625 | -
sn-Glycero-3-phosphocholine glycerophosphohydrolase | H2O + Glycerophosphocholine <=> Glycerol-3-phosphate + Choline | cytosol | 3.1.4.2 | peg.625 | -
Glycerol:NAD+ oxidoreductase | NAD + Glycerol <=> NADH + H+ + Glycerone | cytosol | 1.1.1.6 | peg.1568 | -
NADH:hydrogen-peroxide oxidoreductase | NADH + H2O2 + H+ => 2 H2O + NAD | cytosol | 1.11.1.1 | peg.1293 | -